Folate metabolism in Staphylococcus aureus M0250
Subsystem of AGORA2 Staphylococcus aureus M0250, a genome-scale metabolic model of Staphylococcus aureus M0250, version 2.01. It holds 24 reactions and 18 genes.

1. 4-amino-4-deoxychorismate synthase, EC 2.6.1.85
   chorismate + L-glutamine → 4-amino-4-deoxychorismate + L-glutamate  (cytosol)
   Genes: 1158518.3.1624_21.peg or 1158518.3.1625_22.peg

2. 4-aminobenzoate synthase, EC 4.1.3.38
   4-amino-4-deoxychorismate → 4-Aminobenzoate + proton + Pyruvate  (cytosol)
   Genes: 1158518.3.1625_22.peg or 1158518.3.1626.peg

3. dihydropteroate synthase, EC 2.5.1.15
   2-Amino-4-hydroxy-6-hydroxymethyl-7,8-dihydropteridine + 4-Aminobenzoate → Dihydropteroate + Water  (cytosol)
   Genes: UGK_RS11285

4. dihydrofolate synthase, EC 6.3.2.12
   ATP + Dihydropteroate + L-glutamate → ADP + 7,8-Dihydrofolate + proton + hydrogenphosphate  (cytosol)
   Genes: 1158518.3.2610_11_19.peg

5. dihydrofolate reductase, EC 1.5.1.3
   7,8-Dihydrofolate + Nicotinamide adenine dinucleotide phosphate ⇌ Folate + Nicotinamide adenine dinucleotide phosphate - reduced  (cytosol)
   Genes: UGK_RS15750

6. Dihydrofolate Reductase, EC 1.5.1.3
   7,8-Dihydrofolate + proton + Nicotinamide adenine dinucleotide phosphate - reduced ⇌ Nicotinamide adenine dinucleotide phosphate + 5,6,7,8-Tetrahydrofolate  (cytosol)
   Genes: 1158518.3.2311_12.peg

7. TetrahydrofolateL-glutamate gamma-ligase (ADP-forming), EC 6.3.2.17
   ATP + L-glutamate + 5,6,7,8-Tetrahydrofolate → ADP + proton + hydrogenphosphate + Tetrahydrofolyl-[Glu](2)  (cytosol)
   Genes: 1158518.3.2610_11_19.peg

8. Formate-Tetrahydrofolate Ligase, EC 6.3.2.17
   ATP + Formate + 5,6,7,8-Tetrahydrofolate → 10-Formyltetrahydrofolate + ADP + hydrogenphosphate  (cytosol)
   Genes: UGK_RS17530

9. Folylpolyglutamate Synthetase (10Fthf), EC 6.3.2.17
   10-Formyltetrahydrofolate + ATP + 4 L-glutamate → 10-formyltetrahydrofolate-[Glu](5) + ADP + 3 Water + proton + hydrogenphosphate  (cytosol)
   Genes: UGK_RS17200 and UGK_RS17200

10. Methenyltetrahydrofolate Cyclohydrolase, EC 3.5.4.9
   Water + 5,10-Methenyltetrahydrofolate ⇌ 10-Formyltetrahydrofolate + proton  (cytosol)
   Genes: UGK_RS17530 or (UGK_RS13950 and UGK_RS13950)

11. dihydropteroate synthase, EC 2.5.1.15
   2-Amino-4-hydroxy-6-hydroxymethyl-7,8-dihydropteridine diphosphate + 4-Aminobenzoate → Dihydropteroate + Diphosphate  (cytosol)
   Genes: 1158518.3.1424.peg

12. alkaline phosphatase (Dihydroneopterin), EC 3.1.3.1
   7,8-dihydroneopterin 3-triphosphate(4-) + 3 Water → Dihydroneopterin + 2 proton + 3 hydrogenphosphate  (cytosol)
   Genes: UGK_RS08510

13. dihydroneopterin aldolase, EC 4.1.2.25
   Dihydroneopterin → 2-Amino-4-hydroxy-6-hydroxymethyl-7,8-dihydropteridine + glycolaldehyde  (cytosol)
   Genes: 1158518.3.1425_7.peg

14. 2-amino-4-hydroxy-6-hydroxymethyldihydropteridine diphosphokinase, EC 2.7.6.3
   2-Amino-4-hydroxy-6-hydroxymethyl-7,8-dihydropteridine + ATP → 2-Amino-4-hydroxy-6-hydroxymethyl-7,8-dihydropteridine diphosphate + AMP + proton  (cytosol)
   Genes: 1158518.3.1426.peg

15. Meso-diaminopimelate D-dehydrogenase, EC 1.4.1.16
   meso-2,6-Diaminoheptanedioate + Water + Nicotinamide adenine dinucleotide phosphate ⇌ proton + L-2-Amino-6-oxopimelate + Nicotinamide adenine dinucleotide phosphate - reduced + Ammonium  (cytosol)
   Genes: 1158518.3.2286.peg

16. Dihydroneopterin triphosphate pyrophosphatase, EC 3.6.1.-
   7,8-dihydroneopterin 3-triphosphate(4-) + Water → Dihydroneopterin monophosphate + proton + Diphosphate  (cytosol)

17. Dihydroneopterin monophosphate dephosphorylase, EC 3.6.1.-
   Dihydroneopterin monophosphate + Water → Dihydroneopterin + hydrogenphosphate  (cytosol)

18. 5-Formethyltetrahydrofolate Cyclo-Ligase, EC 6.3.3.2
   5-formyltetrahydrofolate(2-) + ATP → ADP + 5,10-Methenyltetrahydrofolate + hydrogenphosphate  (cytosol)
   Genes: UGK_RS16655

19. Methylenetetrahydrofolate Dehydrogenase (NADP), EC 1.5.1.5
   5,10-Methylenetetrahydrofolate + Nicotinamide adenine dinucleotide phosphate ⇌ 5,10-Methenyltetrahydrofolate + Nicotinamide adenine dinucleotide phosphate - reduced  (cytosol)
   Genes: UGK_RS13950 and UGK_RS13950

20. methylenetetrahydrofolate reductase NADPH2, EC 1.5.1.20
   5-Methyltetrahydrofolate + Nicotinamide adenine dinucleotide phosphate ⇌ 2 proton + 5,10-Methylenetetrahydrofolate + Nicotinamide adenine dinucleotide phosphate - reduced  (cytosol)
   Genes: UGK_RS10630

21. GTP 7, 8-8, 9-Dihydrolase, EC 3.5.4.16
   GTP + Water → Formamidopyrimidine nucleoside triphosphate  (cytosol)
   Genes: UGK_RS11620

22. Formamidopyrimidine Nucleoside Triphosphate 7, 8-8, 9-Dihydrolase, EC 3.5.4.16
   Formamidopyrimidine nucleoside triphosphate + Water → 2,5-Diaminopyrimidine nucleoside triphosphate + Formate + proton  (cytosol)
   Genes: UGK_RS11620

23. GTP 7, 8-8, 9-Dihydrolase, EC 3.5.4.16
   2,5-Diaminopyrimidine nucleoside triphosphate → 2,5-Diamino-6-(5-triphosphoryl-3,4-trihydroxy-2-oxopentyl)- amino-4-oxopyrimidine  (cytosol)
   Genes: UGK_RS11620

24. 2-Amino-4-Hydroxy-6- (Erythro-1, 2, 3-Trihydroxypropyl) Dihydropteridine Triphosphate 7, 8-8, 9-Dihydrolase, EC 3.5.4.16
   7,8-dihydroneopterin 3-triphosphate(4-) + Water → 2,5-Diamino-6-(5-triphosphoryl-3,4-trihydroxy-2-oxopentyl)- amino-4-oxopyrimidine  (cytosol)
   Genes: UGK_RS11620